One subsystem of E. coli iJR904 (bioasp/meneco-pp), a genome-scale metabolic model of an organism or community that the file does not name: 5 reactions.
The model file names no subsystems; reactions are grouped by the subsystem or pathway that their identifiers have in BiGG, VMH, KEGG or MetaCyc, so a group may be only a fragment of its pathway.

reaction | equation | compartment | EC | gene rule | PMID
Aminoacetone:oxygen oxidoreductase(deaminating)(flavin-containing) | Aminoacetone + H2O + O2 => Hydrogen peroxide + Methylglyoxal + Ammonium | cytosol | 1.4.3.21, 1.4.3.4, 1.4.3.6 | - | -
D-Lactaldehyde:NAD+ 1-oxidoreductase | H+ + Methylglyoxal + NADH => lald-D + NAD+ | cytosol | 1.1.1.78, 1.1.1.79 | - | -
Lacaldehyde reductase (R-propane-1,2-diol forming) | H+ + lald-D + NADH <=> NAD+ + (R)-Propane-1,2-diol | cytosol | 1.1.1.77 | - | -
L-Lactaldehyde:NADP+ 1-oxidoreductase | H+ + Methylglyoxal + NADPH => NADP+ + lald-L | cytosol | 1.1.1.283, 1.2.1.49 | - | -
Methylglyoxal synthase | Dihydroxyacetone phosphate => Methylglyoxal + Phosphate | cytosol | 4.2.3.3 | - | -

Subsystem: Methylglyoxal Metabolism